A KEGG organism pathway
Organism: Paenarthrobacter sp. YJN-5 (Prokaryotes > Bacteria > Actinomycetota > Paenarthrobacter)
The steps and any description are KEGG's general ones. This genome's genes are matched to them by orthology.
Only part of this genome's gene assignments is listed here.

Reactions:
* 3-Oxohexanoyl-CoA <=> Butanoyl-CoA + Acetyl-CoA. Acetyl-CoA + Butanoyl-CoA <=> CoA + 3-Oxohexanoyl-CoA (R01177, EC 2.3.1.9). Catalysed by acetyl-CoA C-acetyltransferase: HMI59_18965.
* Acetoacetyl-CoA <=> Acetyl-CoA. 2 Acetyl-CoA <=> CoA + Acetoacetyl-CoA (R00238, EC 2.3.1.9). Catalysed by acetyl-CoA C-acetyltransferase: HMI59_18965.
* Glutaryl-CoA => Crotonoyl-CoA. Glutaryl-CoA + FAD <=> FADH2 + Crotonoyl-CoA + CO2 (R02487, EC 1.3.8.6). Catalysed by glutaryl-CoA dehydrogenase: HMI59_14325.

Name of this pathway: Fatty acid degradation - Paenarthrobacter sp. YJN-5
KEGG pathway payj00071
Class: Metabolism > Lipid metabolism
